Pathway: Alanine, aspartate and glutamate metabolism - Bifidobacterium bifidum BGN4
KEGG pathway bbf00250
Organism: Bifidobacterium bifidum BGN4 (Prokaryotes > Bacteria > Actinomycetota > Bifidobacterium)
Projected from a reference pathway through KEGG orthologs, so not all of it need apply to this organism.
Class: Metabolism > Amino acid metabolism

Reactions
L-Glutamate <=> Ammonia + 2-Oxoglutarate. L-Glutamate + NADP+ + H2O <=> 2-Oxoglutarate + Ammonia + NADPH + H+ (R00248, EC 1.4.1.13, 1.4.1.4). Catalysed by glutamate dehydrogenase (NADP+): gdh (BBB_0019); glutamate synthase (NADPH) large chain: gltB (BBB_0846); glutamate synthase (NADPH) small chain: gltD (BBB_0847).
L-Glutamine + 2-Oxoglutarate => L-Glutamate. 2 L-Glutamate + NADP+ <=> L-Glutamine + 2-Oxoglutarate + NADPH + H+ (R00114, EC 1.4.1.13). Catalysed by glutamate synthase (NADPH) large chain: gltB; glutamate synthase (NADPH) small chain: gltD.
L-Glutamate => L-Glutamine. ATP + L-Glutamate + Ammonia <=> ADP + Orthophosphate + L-Glutamine (R00253, EC 6.3.1.2). Catalysed by glutamine synthetase: glnA (BBB_0680), glnA (BBB_0512).
L-Glutamine => Ammonia + L-Glutamate. L-Glutamine + H2O <=> L-Glutamate + Ammonia (R00256, EC 6.3.5.5). Catalysed by carbamoyl-phosphate synthase large subunit: carB (BBB_1268); carbamoyl-phosphate synthase small subunit: carA (BBB_1269).
L-Glutamine => Carbamoyl phosphate. 2 ATP + L-Glutamine + HCO3- + H2O <=> 2 ADP + Orthophosphate + L-Glutamate + Carbamoyl phosphate (R00575, EC 6.3.5.5). Catalysed by carbamoyl-phosphate synthase large subunit: carB; carbamoyl-phosphate synthase small subunit: carA.
L-Glutamine => 5-Phosphoribosylamine. 5-Phosphoribosylamine + Diphosphate + L-Glutamate <=> L-Glutamine + 5-Phospho-alpha-D-ribose 1-diphosphate + H2O (R01072, EC 2.4.2.14). Catalysed by amidophosphoribosyltransferase: purF (BBB_1292).
L-Alanine <=> Pyruvate. L-Alanine + 2-Oxoglutarate <=> Pyruvate + L-Glutamate (R00258, EC 2.6.1.2). Catalysed by alanine-synthesizing transaminase: BBB_0844.
L-Aspartate <=> Oxaloacetate. L-Aspartate + 2-Oxoglutarate <=> Oxaloacetate + L-Glutamate (R00355, EC 2.6.1.1). Catalysed by aspartate aminotransferase: aspC (BBB_0239); aspartate aminotransferase: patA (BBB_0274).
L-Aspartate => Oxaloacetate. L-Aspartate + H2O + Oxygen <=> Oxaloacetate + Ammonia + Hydrogen peroxide (R00357, EC 1.4.3.16). Catalysed by L-aspartate oxidase: nadB (BBB_0584).
L-Asparagine => L-Aspartate. L-Asparagine + H2O <=> L-Aspartate + Ammonia (R00485, EC 3.5.1.1). Catalysed by L-asparaginase / beta-aspartyl-peptidase: iaaA (BBB_1139).
L-Aspartate => Fumarate. L-Aspartate <=> Fumarate + Ammonia (R00490, EC 4.3.1.1). Catalysed by aspartate ammonia-lyase: aspA (BBB_1237).
L-Aspartate <=> D-Aspartate (R00491, EC 5.1.1.13). Catalysed by aspartate racemase: racD (BBB_0557).
L-Aspartate => N6-(1,2-Dicarboxyethyl)-AMP. GTP + IMP + L-Aspartate <=> GDP + Orthophosphate + N6-(1,2-Dicarboxyethyl)-AMP (R01135, EC 6.3.4.4). Catalysed by adenylosuccinate synthase: purA (BBB_0134).
N6-(1,2-Dicarboxyethyl)-AMP => Fumarate. N6-(1,2-Dicarboxyethyl)-AMP <=> Fumarate + AMP (R01083, EC 4.3.2.2). Catalysed by adenylosuccinate lyase: purB (BBB_0621).
L-Aspartate => N-Carbamoyl-L-aspartate. Carbamoyl phosphate + L-Aspartate <=> Orthophosphate + N-Carbamoyl-L-aspartate (R01397, EC 2.1.3.2). Catalysed by aspartate carbamoyltransferase catalytic subunit: pyrB (BBB_0873); aspartate carbamoyltransferase regulatory subunit: pyrI (BBB_0874).
L-Aspartate => N-(L-Arginino)succinate. ATP + L-Citrulline + L-Aspartate <=> AMP + Diphosphate + N-(L-Arginino)succinate (R01954, EC 6.3.4.5). Catalysed by argininosuccinate synthase: argG (BBB_1083).
N-(L-Arginino)succinate => Fumarate. N-(L-Arginino)succinate <=> Fumarate + L-Arginine (R01086, EC 4.3.2.1). Catalysed by argininosuccinate lyase: argH (BBB_1075).

Compounds on the reference map, across all species
Ammonia; Pyruvate; L-Glutamate; 2-Oxoglutarate; Oxaloacetate; L-Alanine; Succinate; L-Aspartate; L-Glutamine; Fumarate; L-Asparagine; Citrate; Carbamoyl phosphate; Succinate semialdehyde; 4-Aminobutanoate; D-Glucosamine 6-phosphate; D-Aspartate; N-Carbamoyl-L-aspartate; 2-Oxoglutaramate; N-Acetyl-L-aspartate; 2-Oxosuccinamate; 5-Phosphoribosylamine; N-(L-Arginino)succinate; N6-(1,2-Dicarboxyethyl)-AMP; (S)-1-Pyrroline-5-carboxylate; N-Acetylaspartylglutamate; beta-Citryl-L-glutamate; N-Acetylaspartylglutamylglutamate

Related pathways
Glycolysis / Gluconeogenesis; Citrate cycle (TCA cycle); Arginine biosynthesis; Purine metabolism; Pyrimidine metabolism; Glycine, serine and threonine metabolism; Monobactam biosynthesis; Lysine biosynthesis; Arginine and proline metabolism; Histidine metabolism; D-Amino acid metabolism; Glutathione metabolism; Amino sugar and nucleotide sugar metabolism; Pyruvate metabolism; Glyoxylate and dicarboxylate metabolism; Butanoate metabolism; C5-Branched dibasic acid metabolism; Nicotinate and nicotinamide metabolism; Pantothenate and CoA biosynthesis; Nitrogen metabolism
